AGORA2 Escherichia coli 96 0497, a genome-scale metabolic model of Escherichia coli 96 0497: subsystems with one or two reactions

Zeatin biosynthesis
- ATP + Dimethylallyl diphosphate + proton ⇌ Isopentenyladenosine-5-triphosphate + Diphosphate in the cytosol. 2-Isopentenyl-diphosphate:ATP delta2-isopentenyltransferase, encoded by EC960497_RS06815 or WP_000764731.1.
- ADP + Dimethylallyl diphosphate + proton ⇌ Isopnetenyladenosine-5-diphosphate + Diphosphate in the cytosol. 2-Isopentenyl-diphosphate:ADP delta2-isopentenyltransferase, encoded by EC960497_RS06815 or WP_000764731.1.

Toluene degradation
- (Hydroxymethylphenyl)succinyl-CoA + Nicotinamide adenine dinucleotide ⇌ Benzoylsuccinyl-CoA + proton + Nicotinamide adenine dinucleotide - reduced in the cytosol. (3S)-3-Hydroxyacyl-CoA:NAD+ oxidoreductase, encoded by EC960497_RS03580 or EC960497_RS11180.
- 4-Methylmuconolactone ⇌ 3-Methylmuconolactone in the cytosol. 4-Carboxymethyl-4-methylbut-2-en-1,4-olide methylmutase, encoded by WP_001295318.1.

Carbon fixation pathways in prokaryotes
- 3-hydroxypropanoyl-CoA(4-) ⇌ Water + acryloyl-CoA(4-) in the cytosol. 3-Hydroxypropionyl-CoA hydro-lyase, encoded by (EC960497_RS11180 or EC960497_RS03580) or (WP_001069469.1 or EC960497_RS13695).

Glycine, serine and threonine metabolism
- 2-Aminobut-2-enoate + Water ⇌ 2-Oxobutanoate + Ammonium in the cytosol. 2-Aminobut-2-enoate aminohydrolase (spontaneous), encoded by EC960497_RS13105.

Atrazine degradation
- Biuret + Water ⇌ Allophanate + Ammonium in the cytosol. biuret amidohydrolase, encoded by WP_000114984.1 or EC960497_RS06330.
- Biuret + Water + proton ⇌ Carbon dioxide + Ammonium + Urea in the cytosol. Biuret amidohydrolase, encoded by EC960497_RS06330 or WP_000114984.1.

Transport, extracellular
- Benzamide [extracellular space] ⇌ Benzamide [periplasm]. Benzamide diffusion extracellular to periplasm, no gene assigned.

C5-branched dibasic acid metabolism
- (3S)-Citryl-CoA ⇌ Acetyl-CoA + proton + Oxaloacetate in the cytosol. (3S)-citryl-CoA oxaloacetate-lyase (acetyl-CoA-forming), encoded by WP_000478697.1 or EC960497_RS17515.

Oxidative phosphorylation
- 2 Ferrocytochrome C + Hydrogen peroxide + 2 proton → 2 Ferricytochrome c + 2 Water in the cytosol. Cytochrome c peroxidase (EC 1.11.1.5), encoded by WP_000784821.1.
- Water + Diphosphate → proton + 2 hydrogenphosphate in the cytosol. Inorganic Diphosphatase (EC 3.6.1.1), encoded by WP_000055072.1 or EC960497_RS01475.

Steroid metabolism
- 25(S)-trihydroxycoprostanoyl-CoA + Nicotinamide adenine dinucleotide ⇌ 3a,7a-Dihydroxy-5b-24-oxocholestanoyl-CoA + proton + Nicotinamide adenine dinucleotide - reduced in the cytosol. 3alpha,7alpha,24-trihydroxy-5beta-cholestanoyl-CoA oxidoreductase (NAD), encoded by EC960497_RS03580 or EC960497_RS11180.
- 11-deoxycorticosterone ⇌ 20-Hydroxy-3-oxopregn-4-en-21-al in the cytosol. 11-Deoxycorticosterone ketol-isomerase, encoded by EC960497_RS09090 or WP_000724150.1.

Biosynthesis of siderophore group nonribosomal peptides
- Water + Isochorismate → 2,3-Dihydro-2,3-dihydroxybenzoate + Pyruvate in the cytosol. isochorismatase (EC 3.3.2.1), encoded by EC960497_RS20615.
- 2,3-Dihydro-2,3-dihydroxybenzoate + Nicotinamide adenine dinucleotide ⇌ 2,3-Dihydroxybenzoate + proton + Nicotinamide adenine dinucleotide - reduced in the cytosol. 2,3-dihydro-2,3-dihydroxybenzoate dehydrogenase (EC 1.3.1.28), encoded by EC960497_RS20610.

Nicotine degradation
- 2,3-Dimethylmalate ⇌ Propionate + Pyruvate in the cytosol. 2,3-Dimethylmalate pyruvate-lyase, encoded by WP_000639996.1.
- Methylitaconate ⇌ 2,3-Dimethylmaleate in the cytosol. Methylitaconate delta2-delta3-isomerase, encoded by WP_000155604.1.

Primary amine metabolism
- Flavin adenine dinucleotide oxidized + Water + trimethylamine → Flavin adenine dinucleotide reduced + proton + Trimethylamine N-oxide in the cytosol. NADH:trimethylamine-N-oxide oxidoreductase, irreversible, encoded by EC960497_RS13315 or EC960497_RS17965.
- 2 proton + Nicotinamide adenine dinucleotide - reduced + Trimethylamine N-oxide → Water + Nicotinamide adenine dinucleotide + trimethylamine in the cytosol. NADH:trimethylamine-N-oxide oxidorductase, irreversible, encoded by EC960497_RS13315 or EC960497_RS17965.

Diterpenoid biosynthesis
- 2-Oxoglutarate + Gibberellin A9 + O2 ⇌ Carbon dioxide + Gibberellin A4 + Succinate in the cytosol. (Gibberellin-9),2-oxoglutarate:oxygen oxidoreductase (3beta-hydroxylating), encoded by WP_000004027.1.
- 2-Oxoglutarate + Gibberellin 20 + O2 → Carbon dioxide + Gibberellin 1 + Succinate in the cytosol. (Gibberellin-20),2-oxoglutarate:oxygen oxidoreductase (3beta-hydroxylating), encoded by WP_000004027.1.

Heparan sulfate degradation
- Water + Lactulose → D-Fructose + D-Galactose in the cytosol. B-galactosidase (Lactulose), encoded by 869677.4.178_12.peg or 869677.4.3331_12.peg.

tRNA Charging
- L-Glutamyl-tRNA(Glu) + proton + Nicotinamide adenine dinucleotide phosphate - reduced → L-Glutamate 1-semialdehyde + Nicotinamide adenine dinucleotide phosphate + tRNA (Glu) in the cytosol. glutamyl-tRNA reductase (EC 1.2.1.70), encoded by WP_000173200.1 or EC960497_RS16825.
- ATP + L-glutamate + tRNA (Glu) → AMP + L-Glutamyl-tRNA(Glu) + Diphosphate in the cytosol. Glutamyl-tRNA synthetase (EC 6.1.1.17), encoded by EC960497_RS10960.

Glycosphingolipid metabolism
- gibberellin A1(1-) + Water → GA2 + D-Galactose in the cytosol. Beta-Galactosidase (EC 3.2.1.23), encoded by EC960497_RS21975.

Arachidonic acid metabolism
- 5(S)-HPETE(1-) + 2 Reduced glutathione → 5(S)-HETE + Oxidized glutathione + Water in the cytosol. Glutathione Peroxidase (EC 1.11.1.9), encoded by WP_001154187.1 or EC960497_RS14390.

Taurine and hypotaurine metabolism
- L-cysteate(1-) + proton → Carbon dioxide + Taurine in the cytosol. 3-Sulfoalanine Carboxy-Lyase (EC 4.1.1.15, 4.1.1.29), encoded by WP_000978647.1 or WP_001295380.1.
- L-arginine + Taurine ⇌ Ornithine + Taurocyamine in the cytosol. L-arginine:taurine amidinotransferase, encoded by EC960497_RS02870 or EC960497_RS00655 or EC960497_RS10685 or EC960497_RS19495.

Histone phosphorylation
- Protein serine ⇌ [Protein]-D-serine in the cytosol. [Protein]-L-serine epimerase, encoded by WP_000201827.1 or EC960497_RS02760.
- ATP + Protein histidine → ADP + proton + Protein N-pros-phosphohistidine in the cytosol. ATP:protein-L-histidine N(pi)-phosphotransferase, encoded by EC960497_RS11395 or EC960497_RS07120 or WP_000095707.1.

Limonene and pinene degradation
- cis-2-Methyl-5-isopropylhexa-2,5-dienal + Water + Nicotinamide adenine dinucleotide ⇌ cis-2-Methyl-5-isopropylhexa-2,5-dienoic acid + 2 proton + Nicotinamide adenine dinucleotide - reduced in the cytosol. cis-2-Methyl-5-isopropylhexa-2,5-dienal dehydrogenase, encoded by WP_001289165.1 or EC960497_RS05665 or WP_000799965.1.
- Water + Nicotinamide adenine dinucleotide + trans-2-Methyl-5-isopropylhexa-2,5-dienal ⇌ 2 proton + Nicotinamide adenine dinucleotide - reduced + trans-2-Methyl-5-isopropylhexa-2,5-dienoic acid in the cytosol. trans-2-Methyl-5-isopropylhexa-2,5-dienal dehydrogenase, encoded by WP_000799965.1 or EC960497_RS05665 or WP_001289165.1.

Naphthalene degradation
- 2-Methylnaphthalene + Fumarate → Naphthyl-2-methyl-succinic acid in the cytosol. Spore photoproduct lyase (EC 4.1.99.-), encoded by WP_001076997.1.
- Naphthyl-2-methyl-succinic acid + Succinyl-CoA ⇌ Naphthyl-2-methyl-succinyl-CoA + Succinate in the cytosol. Acetyl-CoA:acetoacetyl-CoA transferase, alpha subunit (EC 2.8.3.8) (EC 2.8.3.-), encoded by (EC960497_RS08175 or EC960497_RS14475) and (EC960497_RS14475 or EC960497_RS08170).

D-Arginine and D-ornithine metabolism
- Ornithine ⇌ D-ornithinium(1+) in the cytosol. Ornithine racemase, encoded by EC960497_RS11180 or EC960497_RS03580.

Cyanoamino acid metabolism
- (Z)-Phenylacetaldehyde oxime ⇌ Benzyl cyanide + Water in the cytosol. (Z)-phenylacetaldehyde-oxime hydro-lyase, encoded by WP_000197840.1 or EC960497_RS16930 or EC960497_RS02315.

CoA catabolism
- Water + pantetheine → cysteaminium + (R)-Pantothenate in the cytosol. (R)-Pantetheine Amidohydrolase (EC 3.5.1.92), encoded by EC960497_RS14240 or WP_000368506.1.
- N-[(R)-pantothenoyl]-L-cysteinate + ATP ⇌ N-((R)-4-Phosphopantothenoyl)-L-cysteine + ADP + proton in the cytosol. ATP:Pantothenate 4-Phosphotransferase (EC 2.7.1.33), encoded by EC960497_RS02725.

Lipoate metabolism
- ATP + Lipoate ⇌ lipoyl-AMP(1-) + Diphosphate in the cytosol. RE1944 (EC 2.3.1.65), encoded by EC960497_RS00765 or EC960497_RS00770.

Carbon fixation in photosynthetic organisms
- Water + Sedoheptulose 1,7-bisphosphate → hydrogenphosphate + Sedoheptulose 7-phosphate in the cytosol. Sedoheptulose 1,7-bisphosphate 1-phosphohydrolase, encoded by EC960497_RS12680.

Isoquinoline alkaloid biosynthesis
- S-Adenosyl-L-methionine + Phospholipid olefinic fatty acid ⇌ S-Adenosyl-L-homocysteine + proton + Phospholipid methylene fatty acid in the cytosol. S-Adenosyl-L-methionine:unsaturated-phospholipid methyltransferase, encoded by EC960497_RS03635.

Selenoamino acid metabolism
- ATP + Water + Selenide → AMP + hydrogenphosphate + Selenophosphate in the cytosol. Selenophosphate Synthase (EC 2.7.9.3), encoded by EC960497_RS14140 or (WP_001297658.1 or WP_000371928.1).

Bile acid synthesis
- Nicotinamide adenine dinucleotide + 5beta-cholestane-3alpha,7alpha,26-triol ⇌ proton + Nicotinamide adenine dinucleotide - reduced + 3alpha,7alpha-dihydroxy-5beta-cholestan-26-al in the cytosol. Alcohol Dehydrogenase Bile Acid Biosynthesis, encoded by EC960497_RS03420 or EC960497_RS01295 or EC960497_RS04855 or WP_000855625.1 or WP_000737339.1 or EC960497_RS15395 or EC960497_RS22055 or EC960497_RS16675.